AGORA2 Escherichia coli 1 2264: genome-scale metabolic model of Escherichia coli 1 2264 (version 2.01)
AGORA2 reconstructs the metabolism of human-associated microbes: drafts from KBase/ModelSEED refined with the DEMETER pipeline (Heinken et al. 2023, PMID 36658342).

The model has 3625 reactions, 3130 metabolites and 1412 genes. Metabolites by compartment: cytosol 2008, extracellular space 561, periplasm 561.

Subsystems (reactions, genes):
- Transport, periplasmatic: 1159, 0
- Exchange/demand reaction: 582, 117
- Glycerophospholipid metabolism: 204, 75
- Drug metabolism: 185, 4
- Fatty acid synthesis: 131, 11
- Nucleotide interconversion: 86, 73
- Arginine and proline metabolism: 44, 67
- Cell wall biosynthesis: 39, 37
- Reactions with no subsystem: 39, 19
- Glycolysis/gluconeogenesis: 38, 68
- Xenobiotics metabolism: 37, 41
- Pyruvate metabolism: 35, 72
- Pentose and glucuronate interconversions: 34, 55
- Valine, leucine, and isoleucine metabolism: 33, 41
- Phenylalanine metabolism: 33, 38
- Pentose phosphate pathway: 32, 47
- Fructose and mannose metabolism: 32, 52
- Lipopolysaccharide biosynthesis: 31, 32
- Methionine and cysteine metabolism: 29, 39
- Folate metabolism: 29, 33
- Ubiquinone and other terpenoid-quinone biosynthesis: 28, 17
- Starch and sucrose metabolism: 27, 34
- Citric acid cycle: 26, 38
- Flavonoid, isoflavonoid, and polyphenol metabolism: 23, 21
- Pyrimidine synthesis: 23, 21
- Glycine, serine, alanine, and threonine metabolism: 22, 39
- Vitamin B12 metabolism: 22, 17
- Lysine metabolism: 21, 23
- Fatty acid oxidation: 21, 20
- Glyoxylate and dicarboxylate metabolism: 20, 44
- Terpenoid backbone biosynthesis: 20, 16
- Biotin metabolism: 19, 12
- NAD metabolism: 19, 25
- Tyrosine metabolism: 18, 32
- Tryptophan metabolism: 18, 26
- Peptide metabolism: 18, 9
- Propanoate metabolism: 17, 36
- Purine catabolism: 17, 22
- Aminosugar metabolism: 17, 33
- Galactose metabolism: 17, 24
- Pyrimidine catabolism: 16, 18
- Miscellaneous: 16, 31
- Histidine metabolism: 16, 19
- Vitamin B6 metabolism: 15, 19
- Vitamin B2 metabolism: 15, 18
- Thiamine metabolism: 15, 22
- CoA synthesis: 13, 11
- Glutamate metabolism: 13, 23
- Sulfur metabolism: 13, 21
- Purine synthesis: 13, 14
- Glutathione metabolism: 12, 23
- Alanine and aspartate metabolism: 12, 18
- Sphingolipid metabolism: 10, 6
- Butanoate metabolism: 9, 8
- Urea cycle: 9, 20
- Heme synthesis: 9, 11
- Inositol phosphate metabolism: 9, 9
- Ascorbate and aldarate metabolism: 8, 11
- Beta-alanine metabolism: 8, 19
- Aminobenzoate degradation: 7, 11
- Nitrogen metabolism: 7, 6
- Bile acid metabolism: 6, 2
- Plant polysaccharide degradation: 6, 6
- Nucleotide sugar metabolism: 6, 13
- N-glycan degradation: 6, 5
- Others: 6, 8
- Vitamin A metabolism: 6, 12
- Methane metabolism: 5, 6
- Cholesterol metabolism: 5, 4
- O-glycan degradation: 5, 2
- Unassigned: 5, 11
- Toluene degradation: 4, 4
- Nucleotide salvage pathway: 4, 7
- Phenylpropanoid biosynthesis: 4, 2
- Squalene and cholesterol synthesis: 4, 7
- Geraniol degradation: 4, 11
- Fluorobenzoate degradation: 3, 1
- Benzoate degradation: 3, 2
- Tetrahydrobiopterin metabolism: 3, 2
- Fatty acid biosynthesis: 3, 2
- ROS detoxification: 3, 8
- Zeatin biosynthesis: 2, 2
- Atrazine degradation: 2, 2
- Oxidative phosphorylation: 2, 3
- Steroid metabolism: 2, 4
- Biosynthesis of siderophore group nonribosomal peptides: 2, 2
- Primary amine metabolism: 2, 2
- Diterpenoid biosynthesis: 2, 1
- tRNA Charging: 2, 3
- Taurine and hypotaurine metabolism: 2, 7
- Histone phosphorylation: 2, 5
- Limonene and pinene degradation: 2, 3
- Naphthalene degradation: 2, 2
- CoA catabolism: 2, 3
- Xylene degradation: 1, 1
- Carbon fixation pathways in prokaryotes: 1, 4
- Glycine, serine and threonine metabolism: 1, 1
- Ether lipid metabolism: 1, 1
- Transport, extracellular: 1, 0
- C5-branched dibasic acid metabolism: 1, 2
- Nicotine degradation: 1, 1
- Heparan sulfate degradation: 1, 1
- Inorganic ion metabolism: 1, 1
- Glycosphingolipid metabolism: 1, 1
- Arachidonic acid metabolism: 1, 2
- D-Arginine and D-ornithine metabolism: 1, 2
- Cyanoamino acid metabolism: 1, 3
- Lipoate metabolism: 1, 2
- Carbon fixation in photosynthetic organisms: 1, 1
- Isoquinoline alkaloid biosynthesis: 1, 1
- Selenoamino acid metabolism: 1, 3
- Bile acid synthesis: 1, 8